Nitrogen metabolism in Pseudomonas putida KT2440
Subsystem of m9-EX_T4hcinnm_e:2.02-EX_fer_e:1.4505Context_Model (extrevaro/e-merlin), a genome-scale metabolic model of Pseudomonas putida KT2440. It holds 6 reactions and 6 genes.
The model file names no subsystems; reactions are grouped by the subsystem or pathway that their identifiers have in BiGG, VMH, KEGG or MetaCyc, so a group may be only a fragment of its pathway.

reaction | equation | compartment | EC | gene rule | PMID
Allantoinase | Allantoin + H2O -> Allantoate + H+ | cytosol | 3.5.2.5 | PP_4286 | -
Carbamate kinase | ATP C10H12N5O13P3 + CO2 + Ammonium <-> ADP C10H12N5O10P2 + Carbamoyl phosphate + 2 H+ | cytosol | 2.7.2.2 | PP_0999 | -
Nitrate reductase (NADH) | H+ + NADH + Nitrate -> H2O + NAD+ + Nitrite | cytosol | 1.7.1.1, 1.7.1.2 | PP_1703 | -
Ureidoglycolate hydrolase | H2O + 2 H+ + (-)-Ureidoglycolate -> CO2 + Glyoxylate + 2 Ammonium | cytosol | 3.5.1.116, 3.5.3.19 | PP_4288 | -
Agmatine deaminase | Agmatine + H2O -> N-Carbamoylputrescine + H+ + Ammonium | cytosol | 3.5.3.12 | PP_0266 | -
N-carbamoylputrescine amidohydrolase | N-Carbamoylputrescine + 2 H2O + 2 H+ -> Bicarbonate + Ammonium + Putrescine | cytosol | - | PP_5340 | -